A KEGG organism pathway
Organism: Methanocaldococcus lauensis SG7 (Prokaryotes > Archaea > Methanobacteriota > Methanocaldococcus)
Projected from a reference pathway through KEGG orthologs, so not all of it need apply to this organism.

Genes
* glyA (MLAUSG7_1556): Serine hydroxymethyltransferase [K00600; EC 2.1.2.1]
* thyA (MLAUSG7_1499): Putative thymidylate synthase [K00560; EC 2.1.1.45]

Name of this pathway: Folate transport and metabolism - Methanocaldococcus lauensis SG7
KEGG pathway mesg04981
Class: Organismal Systems > Digestive system
